One subsystem of Model Exported from COBRA Toolbox (emilpaulitz/PCM), a genome-scale metabolic model of Arabidopsis thaliana: 15 reactions and 1 gene.

reaction | equation | compartment | EC | gene rule | PMID
PigmentPool (biomass) | 0.1305 beta-Carotene + [PR010401] Chlorophyll_a + 0.3212 [PR010401] Chlorophyll_b + 0.0112 Zeaxanthin + 0.0112 Antheraxanthin + 0.1497 Lutein + 0.0596 neoxanthin + 0.0112 Violaxanthin + 0.1 epsilon-Carotene + 0.1 7,8-Dihydro-beta-carotene + 0.1 (3Z)-Phytochromobilin -> Pigments | chloroplast | - | - | -
BiomassRxn (biomass) | 5 H2O, water + 10 Adenosine 5-triphosphate + NAD+ + 6 NADPH + 2.5 O2, oxygen + Glucose + 5 H+, proton + Pigments + Proteins + Lipid + Starch, X+5 glucose units + Secondary metabolites and precursors prod. in chloroplast + Nucleotides lump metabolite -> 5 NADP+ + 10 Adenosine 5-diphosphate + 10 Orthophosphate | chloroplast | - | - | -
ProteinPool (biomass) | 0.252 L-Glutamyl-tRNA(Glu) + 0.301 L-Alanyl-tRNA + 0.262 L-Arginyl-tRNA(Arg) + 0.073 L-Cysteinyl-tRNA(Cys) + 0.267 Glycyl-tRNA(Gly) + 0.341 L-Seryl-tRNA(Ser) + 0.225 L-Lysyl-tRNA + 0.094 L-Methionyl-tRNA + 0.162 L-Asparaginyl-tRNA(Asn) + 0.194 L-Isoleucyl-tRNA(Ile) + 0.257 L-Valyl-tRNA(Val) + 0.209 L-Aspartyl-tRNA(Asp) + 0.105 L-Tyrosyl-tRNA(Tyr) + 0.502 L-Tryptophanyl-tRNA(Trp) + 0.122 L-Prolyl-tRNA(Pro) + 0.147 Glutaminyl-tRNA + 0.094 L-Histidyl-tRNA(His) + 0.377 L-Leucyl-tRNA + 0.156 L-Phenylalanyl-tRNA(Phe) + 0.192 L-Threonyl-tRNA(Thr) -> 0.252 tRNA(Glu) + Proteins + 0.301 tRNA(Ala) + 0.262 tRNA(Arg) + 0.073 tRNA(Cys) + 0.267 tRNA(Gly) + 0.341 tRNA(Ser) + 0.225 tRNA(Lys) + 0.094 tRNA(Met) + 0.162 tRNA(Asn) + 0.194 tRNA(Ile) + 0.257 tRNA(Val) + 0.209 tRNA(Asp) + 0.105 tRNA(Tyr) + 0.502 tRNA(Trp) + 0.122 tRNA(Pro) + 0.147 tRNA(Gln) + 0.094 tRNA(His) + 0.377 tRNA(Leu) + 0.156 tRNA(Phe) + 0.192 tRNA(Thr) | chloroplast | - | - | -
Magnesium Exchange | Magnesium_cation [cytosol] <-> Magnesium_cation [chloroplast] | several | - | - | -
Convert general glucose to alpha-glucose | Glucose -> alpha-D-Glucose | chloroplast | - | - | -
Convert general glucose to beta-glucose | Glucose -> beta-D-Glucose | chloroplast | - | - | -
ATP pyrophosphohydrolase | H2O, water + Adenosine 5-triphosphate -> Diphosphate, Pyrophosphate + Adenosine 5-monophosphate + H+, proton | chloroplast | 3.1.4.1, 3.6.1.8, 3.6.1.9 | - | -
NADPH:NAD+ oxidoreductase | NAD+ + NADPH <-> NADH + NADP+ | chloroplast | 1.6.1.1, 1.6.1.2, 1.6.1.3 | - | -
nucelotidePool (biomass) | 0.31 dATP + 0.18 dGTP + 0.16 dTTP + 0.19 dCTP + 0.16 dUTP <-> Nucleotides lump metabolite | chloroplast | - | - | -
Pool for B6 vitamers | Pyridoxamine phosphate + Pyridoxal phosphate + Pyridoxine phosphate + Pyridoxine + Pyridoxal + Pyridoxamine <-> B6 vitamers | chloroplast | - | PSEUDO | -
precursorPool (biomass) | 0.1 Glutathione [chloroplast] + 0.1 5,6,7,8-Tetrahydrofolate [chloroplast] + 0.1 Geranyl_diphosphate [chloroplast] + 0.1 Geranylgeranyl_diphosphate [chloroplast] + 0.1 Tetrahydropteroyltri-L-glutamate [chloroplast] + 0.1 Plastoquinone-9 [chloroplast] + 0.1 Xanthoxin [cytosol] + 0.1 4-Aminobenzoate; p-ABA [cytosol] + 0.1 trans-Zeatin riboside [cytosol] + 0.1 FMN; Riboflavin-5-phosphate [chloroplast] + 0.1 FAD; Flavin adenine dinucleotide [chloroplast] + 0.1 Riboflavin [cytosol] + 0.1 Thiamin monophosphate [chloroplast] + 0.1 S-Sulfo-L-cysteine [chloroplast] + 0.1 Phylloquinone [chloroplast] + 0.1 Isoprene [chloroplast] + 0.1 Isochorismate [cytosol] + 0.1 Strigol [cytosol] + 0.1 ent-Kaurene [cytosol] + 0.1 alpha-Tocopherol [cytosol] + B6 vitamers [chloroplast] + 0.1 Melatonin precursor export pseudo metabolite [chloroplast] <-> Secondary metabolites and precursors prod. in chloroplast [chloroplast] | several | - | - | -
Boundary reactions, chloroplast, leaves the system: H+, proton; H2O, water; (2E,4E,6E)-7-Hydroxy-4-methylhepta-2,4,6-trienal; beta-Ionone.

Subsystem: pseudo reaction